# Fatty acid metabolism - Leucobacter tenebrionis
KEGG pathway ltn01212
Organism: Leucobacter tenebrionis (Prokaryotes > Bacteria > Actinomycetota > Leucobacter)
Derived from the reference map by orthology, which does not show that the pathway is active here.
Class: Pathway map

[beta-Oxidation (module M00087, partly present)]
(1) Palmitoyl-CoA => trans-Hexadec-2-enoyl-CoA. Palmitoyl-CoA + FAD <=> trans-Hexadec-2-enoyl-CoA + FADH2 (R01279, EC 1.3.3.6, 1.3.8.7). Catalysed by acyl-CoA oxidase: KVY00_12475; acyl-CoA dehydrogenase: KVY00_04285.
(2) trans-Hexadec-2-enoyl-CoA <=> (S)-3-Hydroxyhexadecanoyl-CoA. (S)-3-Hydroxyhexadecanoyl-CoA <=> trans-Hexadec-2-enoyl-CoA + H2O (R04738, EC 4.2.1.17). Catalysed by enoyl-CoA hydratase: KVY00_03525.
(3) (S)-3-Hydroxyhexadecanoyl-CoA <=> 3-Oxopalmitoyl-CoA. Reaction R04737. No gene is listed for this step.
(4) 3-Oxopalmitoyl-CoA <=> Tetradecanoyl-CoA + Acetyl-CoA. Tetradecanoyl-CoA + Acetyl-CoA <=> CoA + 3-Oxopalmitoyl-CoA (R03991, EC 2.3.1.16). Catalysed by acetyl-CoA acyltransferase: KVY00_01085.
(5) Tetradecanoyl-CoA => trans-Tetradec-2-enoyl-CoA. Tetradecanoyl-CoA + FAD <=> trans-Tetradec-2-enoyl-CoA + FADH2 (R03990, EC 1.3.3.6, 1.3.8.7). Catalysed by acyl-CoA oxidase: KVY00_12475; acyl-CoA dehydrogenase: KVY00_04285.
(6) trans-Tetradec-2-enoyl-CoA <=> (S)-3-Hydroxytetradecanoyl-CoA. (S)-3-Hydroxytetradecanoyl-CoA <=> trans-Tetradec-2-enoyl-CoA + H2O (R04740, EC 4.2.1.17). Catalysed by enoyl-CoA hydratase: KVY00_03525.
(7) (S)-3-Hydroxytetradecanoyl-CoA <=> 3-Oxotetradecanoyl-CoA. Reaction R04739. No gene is listed for this step.
(8) 3-Oxotetradecanoyl-CoA <=> Lauroyl-CoA + Acetyl-CoA. Lauroyl-CoA + Acetyl-CoA <=> CoA + 3-Oxotetradecanoyl-CoA (R03858, EC 2.3.1.16). Catalysed by acetyl-CoA acyltransferase: KVY00_01085.
(9) Lauroyl-CoA => 2-trans-Dodecenoyl-CoA. Lauroyl-CoA + FAD <=> 2-trans-Dodecenoyl-CoA + FADH2 (R03857, EC 1.3.3.6, 1.3.8.7). Catalysed by acyl-CoA oxidase: KVY00_12475; acyl-CoA dehydrogenase: KVY00_04285.
(10) 2-trans-Dodecenoyl-CoA <=> (S)-3-Hydroxydodecanoyl-CoA. (S)-3-Hydroxydodecanoyl-CoA <=> 2-trans-Dodecenoyl-CoA + H2O (R04170, EC 4.2.1.17). Catalysed by enoyl-CoA hydratase: KVY00_03525.
(11) (S)-3-Hydroxydodecanoyl-CoA <=> 3-Oxododecanoyl-CoA. Reaction R04741. No gene is listed for this step.
(12) 3-Oxododecanoyl-CoA <=> Decanoyl-CoA + Acetyl-CoA. Decanoyl-CoA + Acetyl-CoA <=> CoA + 3-Oxododecanoyl-CoA (R04742, EC 2.3.1.16). Catalysed by acetyl-CoA acyltransferase: KVY00_01085.
(13) Decanoyl-CoA => trans-Dec-2-enoyl-CoA. Decanoyl-CoA + FAD <=> trans-Dec-2-enoyl-CoA + FADH2 (R04754, EC 1.3.3.6, 1.3.8.7). Catalysed by acyl-CoA oxidase: KVY00_12475; acyl-CoA dehydrogenase: KVY00_04285.
(14) trans-Dec-2-enoyl-CoA <=> (S)-Hydroxydecanoyl-CoA. (S)-Hydroxydecanoyl-CoA <=> trans-Dec-2-enoyl-CoA + H2O (R04744, EC 4.2.1.17). Catalysed by enoyl-CoA hydratase: KVY00_03525.
(15) (S)-Hydroxydecanoyl-CoA <=> 3-Oxodecanoyl-CoA. Reaction R04743. No gene is listed for this step.
(16) 3-Oxodecanoyl-CoA <=> Octanoyl-CoA + Acetyl-CoA. Octanoyl-CoA + Acetyl-CoA <=> CoA + 3-Oxodecanoyl-CoA (R03778, EC 2.3.1.16). Catalysed by acetyl-CoA acyltransferase: KVY00_01085.
(17) Octanoyl-CoA => trans-Oct-2-enoyl-CoA. Octanoyl-CoA + FAD <=> trans-Oct-2-enoyl-CoA + FADH2 (R03777, EC 1.3.3.6, 1.3.8.7). Catalysed by acyl-CoA oxidase: KVY00_12475; acyl-CoA dehydrogenase: KVY00_04285.
(18) trans-Oct-2-enoyl-CoA <=> (S)-3-Hydroxyoctanoyl-CoA. (S)-3-Hydroxyoctanoyl-CoA <=> trans-Oct-2-enoyl-CoA + H2O (R04746, EC 4.2.1.17). Catalysed by enoyl-CoA hydratase: KVY00_03525.
(19) (S)-3-Hydroxyoctanoyl-CoA <=> 3-Oxooctanoyl-CoA. Reaction R04745. No gene is listed for this step.
(20) 3-Oxooctanoyl-CoA <=> Hexanoyl-CoA + Acetyl-CoA. Hexanoyl-CoA + Acetyl-CoA <=> CoA + 3-Oxooctanoyl-CoA (R04747, EC 2.3.1.16). Catalysed by acetyl-CoA acyltransferase: KVY00_01085.
(21) Hexanoyl-CoA => trans-Hex-2-enoyl-CoA. Hexanoyl-CoA + FAD <=> trans-Hex-2-enoyl-CoA + FADH2 (R04751, EC 1.3.3.6, 1.3.8.7). Catalysed by acyl-CoA oxidase: KVY00_12475; acyl-CoA dehydrogenase: KVY00_04285.
(22) trans-Hex-2-enoyl-CoA <=> (S)-Hydroxyhexanoyl-CoA. (S)-Hydroxyhexanoyl-CoA <=> trans-Hex-2-enoyl-CoA + H2O (R04749, EC 4.2.1.17). Catalysed by enoyl-CoA hydratase: KVY00_03525.
(23) (S)-Hydroxyhexanoyl-CoA <=> 3-Oxohexanoyl-CoA. Reaction R04748. No gene is listed for this step.
(24) 3-Oxohexanoyl-CoA <=> Butanoyl-CoA + Acetyl-CoA. Acetyl-CoA + Butanoyl-CoA <=> CoA + 3-Oxohexanoyl-CoA (R01177, EC 2.3.1.16, 2.3.1.9). Catalysed by acetyl-CoA C-acetyltransferase: KVY00_08215, KVY00_10465; acetyl-CoA acyltransferase: KVY00_01085.
(25) Butanoyl-CoA <=> Crotonoyl-CoA. Butanoyl-CoA + FAD <=> FADH2 + Crotonoyl-CoA (R01175, EC 1.3.3.6, 1.3.8.7). Catalysed by acyl-CoA oxidase: KVY00_12475; acyl-CoA dehydrogenase: KVY00_04285.
(26) Crotonoyl-CoA <=> (S)-3-Hydroxybutanoyl-CoA. (S)-3-Hydroxybutanoyl-CoA <=> Crotonoyl-CoA + H2O (R03026, EC 4.2.1.17). Catalysed by enoyl-CoA hydratase: KVY00_03525.
(27) (S)-3-Hydroxybutanoyl-CoA <=> Acetoacetyl-CoA. Reaction R01975. No gene is listed for this step.
(28) Acetoacetyl-CoA <=> Acetyl-CoA. 2 Acetyl-CoA <=> CoA + Acetoacetyl-CoA (R00238, EC 2.3.1.16, 2.3.1.9). Catalysed by acetyl-CoA C-acetyltransferase: KVY00_08215, KVY00_10465; acetyl-CoA acyltransferase: KVY00_01085.

[Fatty acid biosynthesis, initiation (module M00082, partly present)]
(1) Acetyl-CoA => Malonyl-CoA. ATP + Acetyl-CoA + HCO3- <=> ADP + Orthophosphate + Malonyl-CoA (R00742, EC 6.4.1.2). Catalysed by acetyl-CoA/propionyl-CoA/long-chain acyl-CoA carboxylase, biotin carboxylase, biotin carboxyl carrier protein: KVY00_00160, KVY00_07115.
(2) Malonyl-CoA => Malonyl-[acyl-carrier protein]. Malonyl-CoA + Acyl-carrier protein <=> CoA + Malonyl-[acyl-carrier protein] (R01626, EC 2.3.1.39). Catalysed by [acyl-carrier-protein] S-malonyltransferase: KVY00_01390.
(3) From the substrate of step 1: Acetyl-CoA => Acetyl-[acyl-carrier protein]. Reaction R01624. No gene is listed for this step.
(4) Acetyl-[acyl-carrier protein] + Malonyl-[acyl-carrier protein] => Acetoacetyl-[acp]. Acetyl-[acyl-carrier protein] + Malonyl-[acyl-carrier protein] <=> Acetoacetyl-[acp] + CO2 + Acyl-carrier protein (R04355, EC 2.3.1.179). Catalysed by 3-oxoacyl-[acyl-carrier-protein] synthase II: KVY00_01405.
- Alternative to steps 3-4: Acetyl-CoA + Malonyl-[acyl-carrier protein] => Acetoacetyl-[acp]. Acetyl-CoA + Malonyl-[acyl-carrier protein] <=> Acetoacetyl-[acp] + CoA + CO2 (R10707, EC 2.3.1.180). Catalysed by 3-oxoacyl-[acyl-carrier-protein] synthase III: KVY00_01395.

[Further reactions]
- Acetoacetyl-[acp] => (3R)-3-Hydroxybutanoyl-[acyl-carrier protein]. (3R)-3-Hydroxybutanoyl-[acyl-carrier protein] + NADP+ <=> Acetoacetyl-[acp] + NADPH + H+ (R04533, EC 1.1.1.100). Catalysed by 3-oxoacyl-[acyl-carrier protein] reductase: KVY00_00350, fabG (KVY00_00615), KVY00_08970, KVY00_11425.
- Butyryl-[acp] + Malonyl-[acyl-carrier protein] => 3-Oxohexanoyl-[acp]. Butyryl-[acp] + Malonyl-[acyl-carrier protein] <=> 3-Oxohexanoyl-[acp] + CO2 + Acyl-carrier protein (R04952, EC 2.3.1.179). Catalysed by 3-oxoacyl-[acyl-carrier-protein] synthase II: KVY00_01405.
- 3-Oxohexanoyl-[acp] => (3R)-3-Hydroxyhexanoyl-[acyl-carrier protein]. (3R)-3-Hydroxyhexanoyl-[acyl-carrier protein] + NADP+ <=> 3-Oxohexanoyl-[acp] + NADPH + H+ (R04953, EC 1.1.1.100). Catalysed by 3-oxoacyl-[acyl-carrier protein] reductase: KVY00_00350, fabG, KVY00_08970, KVY00_11425.
- Hexanoyl-[acp] + Malonyl-[acyl-carrier protein] => 3-Oxooctanoyl-[acp]. Hexanoyl-[acp] + Malonyl-[acyl-carrier protein] <=> 3-Oxooctanoyl-[acp] + CO2 + Acyl-carrier protein (R04957, EC 2.3.1.179). Catalysed by 3-oxoacyl-[acyl-carrier-protein] synthase II: KVY00_01405.
- 3-Oxooctanoyl-[acp] => (3R)-3-Hydroxyoctanoyl-[acyl-carrier protein]. (3R)-3-Hydroxyoctanoyl-[acyl-carrier protein] + NADP+ <=> 3-Oxooctanoyl-[acp] + NADPH + H+ (R04536, EC 1.1.1.100). Catalysed by 3-oxoacyl-[acyl-carrier protein] reductase: KVY00_00350, fabG, KVY00_08970, KVY00_11425.
- Octanoyl-[acp] + Malonyl-[acyl-carrier protein] => 3-Oxodecanoyl-[acp]. Octanoyl-[acp] + Malonyl-[acyl-carrier protein] <=> 3-Oxodecanoyl-[acp] + CO2 + Acyl-carrier protein (R04960, EC 2.3.1.179). Catalysed by 3-oxoacyl-[acyl-carrier-protein] synthase II: KVY00_01405.
- 3-Oxodecanoyl-[acp] => (3R)-3-Hydroxydecanoyl-[acyl-carrier protein]. (3R)-3-Hydroxydecanoyl-[acyl-carrier protein] + NADP+ <=> 3-Oxodecanoyl-[acp] + NADPH (R04534, EC 1.1.1.100). Catalysed by 3-oxoacyl-[acyl-carrier protein] reductase: KVY00_00350, fabG, KVY00_08970, KVY00_11425.
- Decanoyl-[acp] + Malonyl-[acyl-carrier protein] => 3-Oxododecanoyl-[acp]. Decanoyl-[acp] + Malonyl-[acyl-carrier protein] <=> 3-Oxododecanoyl-[acp] + CO2 + Acyl-carrier protein (R04963, EC 2.3.1.179). Catalysed by 3-oxoacyl-[acyl-carrier-protein] synthase II: KVY00_01405.
- 3-Oxododecanoyl-[acp] => (3R)-3-Hydroxydodecanoyl-[acyl-carrier protein]. (3R)-3-Hydroxydodecanoyl-[acyl-carrier protein] + NADP+ <=> 3-Oxododecanoyl-[acp] + NADPH + H+ (R04964, EC 1.1.1.100). Catalysed by 3-oxoacyl-[acyl-carrier protein] reductase: KVY00_00350, fabG, KVY00_08970, KVY00_11425.
- Dodecanoyl-[acyl-carrier protein] + Malonyl-[acyl-carrier protein] => 3-Oxotetradecanoyl-[acp]. Dodecanoyl-[acyl-carrier protein] + Malonyl-[acyl-carrier protein] <=> 3-Oxotetradecanoyl-[acp] + CO2 + Acyl-carrier protein (R04726, EC 2.3.1.179). Catalysed by 3-oxoacyl-[acyl-carrier-protein] synthase II: KVY00_01405.
- 3-Oxotetradecanoyl-[acp] => (3R)-3-Hydroxytetradecanoyl-[acyl-carrier protein]. (3R)-3-Hydroxytetradecanoyl-[acyl-carrier protein] + NADP+ <=> 3-Oxotetradecanoyl-[acp] + NADPH + H+ (R04566, EC 1.1.1.100). Catalysed by 3-oxoacyl-[acyl-carrier protein] reductase: KVY00_00350, fabG, KVY00_08970, KVY00_11425.
- Tetradecanoyl-[acp] + Malonyl-[acyl-carrier protein] => 3-Oxohexadecanoyl-[acp]. Tetradecanoyl-[acp] + Malonyl-[acyl-carrier protein] <=> 3-Oxohexadecanoyl-[acp] + CO2 + Acyl-carrier protein (R04968, EC 2.3.1.179). Catalysed by 3-oxoacyl-[acyl-carrier-protein] synthase II: KVY00_01405.
- 3-Oxohexadecanoyl-[acp] => (3R)-3-Hydroxypalmitoyl-[acyl-carrier protein]. (3R)-3-Hydroxypalmitoyl-[acyl-carrier protein] + NADP+ <=> 3-Oxohexadecanoyl-[acp] + NADPH + H+ (R04543, EC 1.1.1.100). Catalysed by 3-oxoacyl-[acyl-carrier protein] reductase: KVY00_00350, fabG, KVY00_08970, KVY00_11425.
- (6Z,9Z,12Z,15Z,18Z,21Z)-Tetracosahexaenoyl-CoA => (2E,6Z,9Z,12Z,15Z,18Z,21Z)-Tetracosaheptaenoyl-CoA. (6Z,9Z,12Z,15Z,18Z,21Z)-Tetracosahexaenoyl-CoA + Oxygen <=> (2E,6Z,9Z,12Z,15Z,18Z,21Z)-Tetracosaheptaenoyl-CoA + Hydrogen peroxide (R07934, EC 1.3.3.6). Catalysed by acyl-CoA oxidase: KVY00_12475.
- (6Z,9Z,12Z,15Z,18Z)-Tetracosapentaenoyl-CoA => (2E,6Z,9Z,12Z,15Z,18Z)-Tetracosahexaenoyl-CoA. (6Z,9Z,12Z,15Z,18Z)-Tetracosapentaenoyl-CoA + Oxygen <=> (2E,6Z,9Z,12Z,15Z,18Z)-Tetracosahexaenoyl-CoA + Hydrogen peroxide (R07950, EC 1.3.3.6). Catalysed by acyl-CoA oxidase: KVY00_12475.
- Hexadecanoic acid => Palmitoyl-CoA. ATP + Hexadecanoic acid + CoA <=> AMP + Palmitoyl-CoA + Diphosphate (R01280, EC 6.2.1.3). Catalysed by long-chain-fatty-acid---CoA ligase: KVY00_15185.
- Hexadecanoyl-[acp] => 3-Oxostearoyl-[acp]. Hexadecanoyl-[acp] + Malonyl-[acyl-carrier protein] <=> 3-Oxostearoyl-[acp] + Acyl-carrier protein + CO2 (R07762, EC 2.3.1.179). Catalysed by 3-oxoacyl-[acyl-carrier-protein] synthase II: KVY00_01405.
- 3-Oxostearoyl-[acp] => (3R)-3-Hydroxyoctadecanoyl-[acyl-carrier protein]. 3-Oxostearoyl-[acp] + NADPH + H+ <=> (3R)-3-Hydroxyoctadecanoyl-[acyl-carrier protein] + NADP+ (R07763, EC 1.1.1.100). Catalysed by 3-oxoacyl-[acyl-carrier protein] reductase: KVY00_00350, fabG, KVY00_08970, KVY00_11425.

[Modules complete in this genome]
- beta-Oxidation, acyl-CoA synthesis (M00086)
